One subsystem of 2702.474 (emmamglass/bacterialvaginosis_interactions), a genome-scale metabolic model of Gardnerella vaginalis: 3 reactions and 5 genes.
The model file names no subsystems; reactions are grouped by the subsystem or pathway that their identifiers have in BiGG, VMH, KEGG or MetaCyc, so a group may be only a fragment of its pathway.
Identifiers like gva:HMPREF0424_1332 are KEGG genes, often of other species, which seem to stand in for this genome's matching genes.

1. Sucrose Alpha-Glucohydrolase, EC 3.2.1.10, 3.2.1.20, 3.2.1.26
   Sucrose + H2O <-> D-Fructose + ALPHA-D-GLUCOSE  (cytosol)
   Genes: gva:HMPREF0424_1332 or riv:Riv7116_2068

2. 4-epimerase, EC 5.1.3.2
   UDP-glucose <-> UDP-galactose  (cytosol)
   Genes: gva:HMPREF0424_1119

3. UDP-D-galactopyranose furanomutase, EC 5.4.99.9
   UDP-galactose <-> UDP-D-galacto-1,4-furanose  (cytosol)
   Genes: lacy:A4V08_23345 or gva:HMPREF0424_1179

Subsystem: Galactose metabolism